One subsystem of Lactobacillus salivarius strain ZLS006 (Tjmoutinho/Lactobacillus), a genome-scale metabolic model of Ligilactobacillus salivarius: 4 reactions and 1 gene.
The model file names no subsystems; reactions are grouped by the subsystem or pathway that their identifiers have in BiGG, VMH, KEGG or MetaCyc, so a group may be only a fragment of its pathway.

- S-Adenosyl-L-methionine + Cycloartenol ⇌ S-Adenosyl-homocysteine + H+ + 24-Methylenecycloartanol in the cytosol. rxn07312 (EC 2.1.1.41), encoded by 1624__SBML_DOTOSBML_DOT__peg_._1036.
- S-Adenosyl-L-methionine + Zymosterol ⇌ S-Adenosyl-homocysteine + H+ + Fecosterol in the cytosol. S-Adenosyl-L-methionine:zymosterol C-methyltransferase (EC 2.1.1.41), encoded by 1624__SBML_DOTOSBML_DOT__peg_._1036.
- Lanosterol → Squalene 2,3-oxide in the cytosol. (S)-2,3-Epoxysqualene mutase (cyclizing, lanosterol-forming) (EC 5.4.99.7), no gene assigned.
- H2O + NADP + Squalene 2,3-oxide → NADPH + O2 + H+ + Supraene in the cytosol. squalene,NADPH:oxygen oxidoreductase (2,3-epoxidizing) (EC 1.14.13.132, 1.14.99.7), no gene assigned.

Subsystem: Steroid biosynthesis